AGORA 1.03 Blautia obeum ATCC 29174: Alanine and aspartate metabolism
Organism: Blautia obeum ATCC 29174
9 reactions and 11 genes.

1. Alanine glyoxylate aminotransferase (irreversible) (AGTi), EC 2.6.1.44
   L-alanine + glyoxylate → Glycine + pyruvate  (cytosol)
   Genes: g.1354.peg.1682 and unknown gene

2. Alanine Racemase (ALAR), EC 5.1.1.1
   L-alanine ⇌ D-alanine  (cytosol)
   Genes: g.1354.peg.3214

3. D-alanine--D-alanine ligase (EC 6.3.2.4) (ALAALA)
   2 D-alanine + ATP → ADP + D-Alanyl-D-alanine + proton + hydrogenphosphate  (cytosol)
   Genes: unknown gene

4. N-Acetyl-L-Aspartate Amidohydrolase (NACASPAH), EC 3.5.1.14, 3.5.1.15
   N-acetyl-L-aspartate(2-) + Water → acetate + L-aspartate(1-)  (cytosol)
   Genes: g.1354.peg.43

5. argininosuccinate synthase, reversible (ARGSSr)
   L-aspartate(1-) + ATP + L-citrulline ⇌ AMP + N(omega)-(L-Arginino)succinate + proton + Diphosphate  (cytosol)
   Genes: g.1354.peg.211

6. Argininosuccinate Lyase (ARGSL), EC 4.3.2.1
   N(omega)-(L-Arginino)succinate ⇌ L-argininium(1+) + Fumarate  (cytosol)
   Genes: g.1354.peg.2810

7. Asparagine Synthase (Glutamine-Hydrolysing) (ASNS1), EC 6.3.5.4
   L-aspartate(1-) + ATP + L-glutamine + Water → AMP + L-asparagine + L-glutamate(1-) + proton + Diphosphate  (cytosol)
   Genes: g.1354.peg.3454

8. Aspartate Transaminase (ASPTA), EC 2.6.1.1
   2-Oxoglutarate + L-aspartate(1-) ⇌ L-glutamate(1-) + Oxaloacetate  (cytosol)
   Genes: g.1354.peg.930 or g.1354.peg.2684 or g.1354.peg.1617 or g.1354.peg.2051

9. asparagine synthetase (ASNS2), EC 6.3.1.1, 6.3.5.4
   L-aspartate(1-) + ATP + Ammonium → AMP + L-asparagine + proton + Diphosphate  (cytosol)
   Genes: g.1354.peg.2485

Genes: g.1354.peg.1682, g.1354.peg.3214, g.1354.peg.2810, g.1354.peg.211, g.1354.peg.3454, g.1354.peg.2485, g.1354.peg.930, g.1354.peg.2684, g.1354.peg.1617, g.1354.peg.2051, g.1354.peg.43